pentachlorophenol degradation in an organism or community that the file does not name
Subsystem of Rectum.out.p_ctg.gfa.seq.fa.len.linear.fa.bin.1402 (ParkinsonLab/ChickenGIT_modeling), a genome-scale metabolic model of an organism or community that the file does not name. It holds 3 reactions and 1 gene.

reaction | equation | compartment | EC | gene rule | PMID
3-oxoadipate:NAD+ oxidoreductase | H+ + NADH + Maleylacetate → NAD + 3-Oxoadipate | cytosol | 1.3.1.32 | Rectum_out_p_ctg_gfa_seq_fa_len_linear_f_113612_115018 | -
3-oxoadipate:NADP+ oxidoreductase | H+ + NADPH + Maleylacetate → NADP + 3-Oxoadipate | cytosol | 1.3.1.32 | Rectum_out_p_ctg_gfa_seq_fa_len_linear_f_113612_115018 | -
maleylacetate reductase | H+ + NADH + 5-Methylmaleylacetate → NAD + 2-Methyl-3-oxoadipate | cytosol | 1.3.1.32 | Rectum_out_p_ctg_gfa_seq_fa_len_linear_f_113612_115018 | -